Microbial metabolism in diverse environments - Strigops habroptila (Kakapo)
KEGG pathway shab01120
Organism: Strigops habroptila (Kakapo) (Eukaryotes > Animals > Birds > Psittaciformes)
Projected from a reference pathway through KEGG orthologs, so not all of it need apply to this organism.
Class: Pathway map

Pentose phosphate pathway (Pentose phosphate cycle) (module M00004, complete in this genome)
1) beta-D-Glucose 6-phosphate <=> D-Glucono-1,5-lactone 6-phosphate. beta-D-Glucose 6-phosphate + NADP+ <=> D-Glucono-1,5-lactone 6-phosphate + NADPH + H+ (R02736, EC 1.1.1.363, 1.1.1.49). Catalysed by glucose-6-phosphate 1-dehydrogenase: 115602836, G6PD (115602873). Alternatively: beta-D-Glucose 6-phosphate + NAD+ <=> D-Glucono-1,5-lactone 6-phosphate + NADH + H+ (R10907, EC 1.1.1.363). Catalysed by glucose-6-phosphate 1-dehydrogenase: 115602836, G6PD.
2) D-Glucono-1,5-lactone 6-phosphate <=> 6-Phospho-D-gluconate. D-Glucono-1,5-lactone 6-phosphate + H2O <=> 6-Phospho-D-gluconate (R02035, EC 3.1.1.31). Catalysed by 6-phosphogluconolactonase: PGLS (115603405).
3) 6-Phospho-D-gluconate <=> D-Ribulose 5-phosphate. 6-Phospho-D-gluconate + NADP+ <=> D-Ribulose 5-phosphate + CO2 + NADPH + H+ (R01528, EC 1.1.1.44). Catalysed by 6-phosphogluconate dehydrogenase: PGD (115617391). Alternatively: 6-Phospho-D-gluconate + NAD+ <=> D-Ribulose 5-phosphate + CO2 + NADH + H+ (R10221, EC 1.1.1.343). Catalysed by 6-phosphogluconate dehydrogenase: PGD.
4) D-Ribulose 5-phosphate <=> D-Xylulose 5-phosphate (R01529, EC 5.1.3.1). Catalysed by ribulose-phosphate 3-epimerase: RPE (115608237).
5) From the product of step 3: D-Ribulose 5-phosphate <=> D-Ribose 5-phosphate. D-Ribose 5-phosphate <=> D-Ribulose 5-phosphate (R01056, EC 5.3.1.6). Catalysed by ribose 5-phosphate isomerase A: RPIA (115610372).
6) D-Ribose 5-phosphate + D-Xylulose 5-phosphate <=> Sedoheptulose 7-phosphate + D-Glyceraldehyde 3-phosphate. Sedoheptulose 7-phosphate + D-Glyceraldehyde 3-phosphate <=> D-Ribose 5-phosphate + D-Xylulose 5-phosphate (R01641, EC 2.2.1.1). Catalysed by transketolase: TKT (115614715).
7) Sedoheptulose 7-phosphate + D-Glyceraldehyde 3-phosphate <=> D-Erythrose 4-phosphate + D-Fructose 6-phosphate (R08575, EC 2.2.1.2). Catalysed by transaldolase: TALDO1 (115606980).
8) D-Erythrose 4-phosphate + D-Xylulose 5-phosphate <=> D-Fructose 6-phosphate + D-Glyceraldehyde 3-phosphate. D-Fructose 6-phosphate + D-Glyceraldehyde 3-phosphate <=> D-Erythrose 4-phosphate + D-Xylulose 5-phosphate (R01067, EC 2.2.1.1). Catalysed by transketolase: TKT.
9) D-Fructose 6-phosphate <=> alpha-D-Glucose 6-phosphate. alpha-D-Glucose 6-phosphate <=> D-Fructose 6-phosphate (R13199, EC 5.3.1.9). Catalysed by glucose-6-phosphate isomerase: 115619243, GPI (115619747).
10) alpha-D-Glucose 6-phosphate <=> beta-D-Glucose 6-phosphate (R02739, EC 5.3.1.9). Catalysed by glucose-6-phosphate isomerase: 115619243, GPI.

Reductive pentose phosphate cycle (Calvin cycle) (module M00165, partly present)
1) CO2 + D-Ribulose 1,5-bisphosphate <=> 3-Phospho-D-glycerate. Reaction R00024. No gene is listed for this step.
2) 3-Phospho-D-glycerate <=> 3-Phospho-D-glyceroyl phosphate. ATP + 3-Phospho-D-glycerate <=> ADP + 3-Phospho-D-glyceroyl phosphate (R01512, EC 2.7.2.3). Catalysed by phosphoglycerate kinase: PGK1 (115612664).
3) 3-Phospho-D-glyceroyl phosphate <=> D-Glyceraldehyde 3-phosphate. D-Glyceraldehyde 3-phosphate + Orthophosphate + NAD+ <=> 3-Phospho-D-glyceroyl phosphate + NADH + H+ (R01061, EC 1.2.1.12). Catalysed by glyceraldehyde 3-phosphate dehydrogenase (phosphorylating): GAPDH (115601525).
4) D-Glyceraldehyde 3-phosphate <=> Glycerone phosphate (R01015, EC 5.3.1.1). Catalysed by triosephosphate isomerase (TIM): TPI1 (115601650).
5) D-Glyceraldehyde 3-phosphate + Glycerone phosphate <=> D-Fructose 1,6-bisphosphate. D-Fructose 1,6-bisphosphate <=> Glycerone phosphate + D-Glyceraldehyde 3-phosphate (R01068, EC 4.1.2.13). Catalysed by fructose-bisphosphate aldolase, class I: ALDOB (115600957), ALDOC (115601949), ALDOA (115602955).
6) D-Fructose 1,6-bisphosphate <=> D-Fructose 6-phosphate. D-Fructose 1,6-bisphosphate + H2O <=> D-Fructose 6-phosphate + Orthophosphate (R00762, EC 3.1.3.11). Catalysed by fructose-1,6-bisphosphatase I: 115619452, 115619453.
7) D-Fructose 6-phosphate + D-Glyceraldehyde 3-phosphate <=> D-Erythrose 4-phosphate + D-Xylulose 5-phosphate. Reaction R01067 (TKT), as in step 8 of module M00004.
8) D-Erythrose 4-phosphate + Glycerone phosphate <=> Sedoheptulose 1,7-bisphosphate. Sedoheptulose 1,7-bisphosphate <=> Glycerone phosphate + D-Erythrose 4-phosphate (R01829, EC 4.1.2.13). Catalysed by fructose-bisphosphate aldolase, class I: ALDOB, ALDOC, ALDOA.
9) From the product of step 7: D-Erythrose 4-phosphate + D-Fructose 6-phosphate <=> Sedoheptulose 7-phosphate + D-Glyceraldehyde 3-phosphate. Reaction R08575 (TALDO1), as in step 7 of module M00004.
10) From the product of step 8: Sedoheptulose 1,7-bisphosphate <=> Sedoheptulose 7-phosphate. Reaction R01845. No gene is listed for this step.
11) Sedoheptulose 7-phosphate + D-Glyceraldehyde 3-phosphate <=> D-Ribose 5-phosphate + D-Xylulose 5-phosphate. Reaction R01641 (TKT), as in step 6 of module M00004.
12) D-Ribose 5-phosphate <=> D-Ribulose 5-phosphate. Reaction R01056 (RPIA), as in step 5 of module M00004.
13) From the product of step 11: D-Xylulose 5-phosphate <=> D-Ribulose 5-phosphate. Reaction R01529 (RPE), as in step 4 of module M00004.
14) D-Ribulose 5-phosphate <=> D-Ribulose 1,5-bisphosphate. Reaction R01523. No gene is listed for this step.

Further reactions
Acetyl-CoA <=> Malonyl-CoA. ATP + Acetyl-CoA + HCO3- <=> ADP + Orthophosphate + Malonyl-CoA (R00742, EC 6.4.1.2). Catalysed by acetyl-CoA carboxylase / biotin carboxylase 2: ACACB (115614467); acetyl-CoA carboxylase / biotin carboxylase 1: ACACA (115601779).
3-Hydroxypropionyl-CoA <=> Propenoyl-CoA. 3-Hydroxypropionyl-CoA <=> Propenoyl-CoA + H2O (R03045, EC 4.2.1.17). Catalysed by enoyl-CoA hydratase: ECHS1 (115608053); enoyl-CoA hydratase / 3-hydroxyacyl-CoA dehydrogenase / 3,2-trans-enoyl-CoA isomerase: EHHADH (115611825); enoyl-CoA hydratase / long-chain 3-hydroxyacyl-CoA dehydrogenase: HADHA (115609413).
Propanoyl-CoA <=> (S)-Methylmalonyl-CoA. ATP + Propanoyl-CoA + HCO3- <=> ADP + Orthophosphate + (S)-Methylmalonyl-CoA (R01859, EC 6.4.1.3). Catalysed by propionyl-CoA carboxylase alpha subunit: PCCA (115603928); propionyl-CoA carboxylase beta subunit: PCCB (115611366).
(S)-Methylmalonyl-CoA <=> (R)-Methylmalonyl-CoA. (R)-Methylmalonyl-CoA <=> (S)-Methylmalonyl-CoA (R02765, EC 5.1.99.1). Catalysed by methylmalonyl-CoA/ethylmalonyl-CoA epimerase: MCEE (115613000).
(R)-Methylmalonyl-CoA <=> Succinyl-CoA (R00833, EC 5.4.99.2). Catalysed by methylmalonyl-CoA mutase: MMUT (115609351).
Succinate <=> Fumarate. Quinone + Succinate <=> Hydroquinone + Fumarate (R02164, EC 1.3.5.1). Catalysed by succinate dehydrogenase (ubiquinone) flavoprotein subunit: SDHA (115617924); succinate dehydrogenase (ubiquinone) iron-sulfur subunit: SDHB (115617324); succinate dehydrogenase (ubiquinone) cytochrome b560 subunit: SDHC (115602696); succinate dehydrogenase (ubiquinone) membrane anchor subunit: SDHD (115616295).
Fumarate <=> (S)-Malate. (S)-Malate <=> Fumarate + H2O (R01082, EC 4.2.1.2). Catalysed by fumarate hydratase, class II: FH (115617933).
Crotonoyl-CoA <=> (S)-3-Hydroxybutanoyl-CoA. (S)-3-Hydroxybutanoyl-CoA <=> Crotonoyl-CoA + H2O (R03026, EC 4.2.1.17). Catalysed by enoyl-CoA hydratase: ECHS1; enoyl-CoA hydratase / 3-hydroxyacyl-CoA dehydrogenase / 3,2-trans-enoyl-CoA isomerase: EHHADH; enoyl-CoA hydratase / long-chain 3-hydroxyacyl-CoA dehydrogenase: HADHA.
(S)-3-Hydroxybutanoyl-CoA <=> Acetoacetyl-CoA. (S)-3-Hydroxybutanoyl-CoA + NAD+ <=> Acetoacetyl-CoA + NADH + H+ (R01975, EC 1.1.1.35). Catalysed by 3-hydroxyacyl-CoA dehydrogenase: HADH (115610291); enoyl-CoA hydratase / 3-hydroxyacyl-CoA dehydrogenase / 3,2-trans-enoyl-CoA isomerase: EHHADH.
Acetoacetyl-CoA <=> Acetyl-CoA. 2 Acetyl-CoA <=> CoA + Acetoacetyl-CoA (R00238, EC 2.3.1.9). Catalysed by acetyl-CoA C-acetyltransferase: ACAT1 (115602312), ACAT2 (115613425).
Pyruvate <=> Oxaloacetate. ATP + Pyruvate + HCO3- <=> ADP + Orthophosphate + Oxaloacetate (R00344, EC 6.4.1.1). Catalysed by pyruvate carboxylase: PC (115602988).
Oxaloacetate <=> (S)-Malate. (S)-Malate + NAD+ <=> Oxaloacetate + NADH + H+ (R00342, EC 1.1.1.37). Catalysed by malate dehydrogenase: MDH1 (115609252); malate dehydrogenase: MDH2 (115601841).
2-Oxoglutarate <=> Isocitrate. Isocitrate + NADP+ <=> 2-Oxoglutarate + CO2 + NADPH + H+ (R00267, EC 1.1.1.42). Catalysed by isocitrate dehydrogenase: IDH1 (115608747), IDH2 (115612947).
Isocitrate <=> cis-Aconitate. Isocitrate <=> cis-Aconitate + H2O (R01900, EC 4.2.1.3). Catalysed by aconitate hydratase: ACO2 (115605027), ACO1 (115619853).
cis-Aconitate <=> Citrate. Citrate <=> cis-Aconitate + H2O (R01325, EC 4.2.1.3). Catalysed by aconitate hydratase: ACO2, ACO1.
Citrate <=> Acetyl-CoA. ATP + Citrate + CoA <=> ADP + Orthophosphate + Acetyl-CoA + Oxaloacetate (R00352, EC 2.3.3.8). Catalysed by ATP citrate (pro-S)-lyase: ACLY (115617587).
(2S)-Ethylmalonyl-CoA <=> (2R)-Ethylmalonyl-CoA (R09979, EC 5.1.99.1). Catalysed by methylmalonyl-CoA/ethylmalonyl-CoA epimerase: MCEE.
Oxaloacetate + Acetyl-CoA <=> Citrate. Citrate + CoA <=> Acetyl-CoA + H2O + Oxaloacetate (R00351, EC 2.3.3.1). Catalysed by citrate synthase: CS (115618708).
Isocitrate <=> Oxalosuccinate. Isocitrate + NADP+ <=> Oxalosuccinate + NADPH + H+ (R01899, EC 1.1.1.42). Catalysed by isocitrate dehydrogenase: IDH1, IDH2.
Oxalosuccinate <=> 2-Oxoglutarate. Oxalosuccinate <=> 2-Oxoglutarate + CO2 (R00268, EC 1.1.1.42). Catalysed by isocitrate dehydrogenase: IDH1, IDH2.
2-Oxoglutarate <=> L-Glutamate. L-Glutamate + NADP+ + H2O <=> 2-Oxoglutarate + Ammonia + NADPH + H+ (R00248, EC 1.4.1.3). Catalysed by glutamate dehydrogenase (NAD(P)+): GLUD1 (115609066), 115615579.
L-2-Aminoadipate <=> 2-Oxoadipate. L-2-Aminoadipate + 2-Oxoglutarate <=> 2-Oxoadipate + L-Glutamate (R01939, EC 2.6.1.39). Catalysed by kynurenine/2-aminoadipate aminotransferase: AADAT (115610784).
Glycine <=> L-Serine. 5,10-Methylenetetrahydrofolate + Glycine + H2O <=> Tetrahydrofolate + L-Serine (R00945, EC 2.1.2.1). Catalysed by glycine hydroxymethyltransferase: SHMT1 (115606761), SHMT2 (115618731).
L-Serine <=> Hydroxypyruvate. L-Serine + Glyoxylate <=> Hydroxypyruvate + Glycine (R00588, EC 2.6.1.45). Catalysed by alanine-glyoxylate transaminase / serine-glyoxylate transaminase / serine-pyruvate transaminase: AGXT (115611330).
Hydroxypyruvate <=> D-Glycerate. D-Glycerate + NAD+ <=> Hydroxypyruvate + NADH + H+ (R01388, EC 1.1.1.81). Catalysed by glyoxylate/hydroxypyruvate reductase: GRHPR (115601142).
D-Glycerate <=> 2-Phospho-D-glycerate. D-Glycerate + ATP <=> 2-Phospho-D-glycerate + ADP (R08572, EC 2.7.1.165). Catalysed by glycerate 2-kinase: GLYCTK (115614121).
2-Phospho-D-glycerate <=> Phosphoenolpyruvate. 2-Phospho-D-glycerate <=> Phosphoenolpyruvate + H2O (R00658, EC 4.2.1.11). Catalysed by enolase 1/2/3: ENO2 (115601654), ENO1 (115617425).
5-Carboxy-2-pentenoyl-CoA <=> (3S)-3-Hydroxyadipyl-CoA. 5-Carboxy-2-pentenoyl-CoA + H2O <=> (3S)-3-Hydroxyadipyl-CoA (R06942, EC 4.2.1.17). Catalysed by enoyl-CoA hydratase: ECHS1; enoyl-CoA hydratase / 3-hydroxyacyl-CoA dehydrogenase / 3,2-trans-enoyl-CoA isomerase: EHHADH; enoyl-CoA hydratase / long-chain 3-hydroxyacyl-CoA dehydrogenase: HADHA.
(3S)-3-Hydroxyadipyl-CoA <=> 3-Oxoadipyl-CoA. (3S)-3-Hydroxyadipyl-CoA + NAD+ <=> 3-Oxoadipyl-CoA + NADH + H+ (R06941, EC 1.1.1.35). Catalysed by 3-hydroxyacyl-CoA dehydrogenase: HADH; enoyl-CoA hydratase / 3-hydroxyacyl-CoA dehydrogenase / 3,2-trans-enoyl-CoA isomerase: EHHADH.
Oxaloacetate <=> L-Aspartate. L-Aspartate + 2-Oxoglutarate <=> Oxaloacetate + L-Glutamate (R00355, EC 2.6.1.1). Catalysed by aspartate aminotransferase, cytoplasmic: GOT1 (115608020); aspartate aminotransferase, mitochondrial: 115619202, GOT2 (115619485).
Pyruvate <=> L-Alanine. L-Alanine + 2-Oxoglutarate <=> Pyruvate + L-Glutamate (R00258, EC 2.6.1.2). Catalysed by alanine transaminase: GPT (115614981), 115619219, 115619230, GPT2 (115619464).
Acetate <=> Acetyl-CoA. ATP + Acetate + CoA <=> AMP + Diphosphate + Acetyl-CoA (R00235, EC 6.2.1.1). Catalysed by acetyl-CoA synthetase: ACSS1 (115613535), ACSS2 (115614970).
Formate + Tetrahydrofolate <=> 10-Formyltetrahydrofolate. Tetrahydrofolate + Formate + ATP <=> ADP + Orthophosphate + 10-Formyltetrahydrofolate (R00943, EC 6.3.4.3). Catalysed by methylenetetrahydrofolate dehydrogenase (NADP+) / methenyltetrahydrofolate cyclohydrolase / formyltetrahydrofolate synthetase: MTHFD1 (115607305).
10-Formyltetrahydrofolate <=> 5,10-Methenyltetrahydrofolate. 5,10-Methenyltetrahydrofolate + H2O <=> 10-Formyltetrahydrofolate + H+ (R01655, EC 3.5.4.9). Catalysed by methylenetetrahydrofolate dehydrogenase (NADP+) / methenyltetrahydrofolate cyclohydrolase / formyltetrahydrofolate synthetase: MTHFD1.
5,10-Methenyltetrahydrofolate <=> 5,10-Methylenetetrahydrofolate. 5,10-Methylenetetrahydrofolate + NADP+ <=> 5,10-Methenyltetrahydrofolate + NADPH (R01220, EC 1.5.1.5). Catalysed by methylenetetrahydrofolate dehydrogenase (NADP+) / methenyltetrahydrofolate cyclohydrolase / formyltetrahydrofolate synthetase: MTHFD1.
(2R)-3-Sulfolactate <=> 3-Sulfopyruvate. (2R)-3-Sulfolactate + NAD+ <=> 3-Sulfopyruvate + NADH + H+ (R07136, EC 1.1.1.37). Catalysed by malate dehydrogenase: MDH1; malate dehydrogenase: MDH2.
3-Oxopropanoate <=> Acetyl-CoA. 3-Oxopropanoate + CoA + NAD+ <=> Acetyl-CoA + CO2 + NADH + H+ (R00705, EC 1.2.1.18, 1.2.1.27). Catalysed by malonate-semialdehyde dehydrogenase (acetylating) / methylmalonate-semialdehyde dehydrogenase: ALDH6A1 (115606054).
3-Oxopropanoate <=> Acetyl-CoA. 3-Oxopropanoate + CoA + NADP+ <=> Acetyl-CoA + CO2 + NADPH + H+ (R00706, EC 1.2.1.18). Catalysed by malonate-semialdehyde dehydrogenase (acetylating) / methylmalonate-semialdehyde dehydrogenase: ALDH6A1.
Glycerone <=> Glycerone phosphate. ATP + Glycerone <=> ADP + Glycerone phosphate (R01011, EC 2.7.1.29). Catalysed by triose/dihydroxyacetone kinase / FAD-AMP lyase (cyclizing): TKFC (115606957).
D-Fructose 6-phosphate <=> D-Fructose 1,6-bisphosphate. ATP + D-Fructose 6-phosphate <=> ADP + D-Fructose 1,6-bisphosphate (R00756, EC 2.7.1.11). Catalysed by 6-phosphofructokinase 1: PFKP (115605290), PFKL (115611319), PFKM (115618613).
(S)-Malate <=> Pyruvate + CO2. (S)-Malate + NADP+ <=> Pyruvate + CO2 + NADPH + H+ (R00216, EC 1.1.1.40). Catalysed by malate dehydrogenase (oxaloacetate-decarboxylating)(NADP+): ME3 (115604235), ME1 (115609639).
Sulfate <=> Adenylyl sulfate. ATP + Sulfate <=> Diphosphate + Adenylyl sulfate (R00529, EC 2.7.7.4). Catalysed by 3'-phosphoadenosine 5'-phosphosulfate synthase: PAPSS2 (115608481), PAPSS1 (115610418).
Adenylyl sulfate <=> 3'-Phosphoadenylyl sulfate. ATP + Adenylyl sulfate <=> ADP + 3'-Phosphoadenylyl sulfate (R00509, EC 2.7.1.25). Catalysed by 3'-phosphoadenosine 5'-phosphosulfate synthase: PAPSS2, PAPSS1.
Acetaldehyde <=> Acetate. Acetaldehyde + NAD+ + H2O <=> Acetate + NADH + H+ (R00710, EC 1.2.1.3). Catalysed by aldehyde dehydrogenase (NAD+): ALDH3A2 (115602004), ALDH2 (115614760); aldehyde dehydrogenase family 9 member A1: ALDH9A1 (115611874); aldehyde dehydrogenase family 7 member A1: ALDH7A1 (115619661).
Acetaldehyde <=> Acetate. Acetaldehyde + NADP+ + H2O <=> Acetate + NADPH + H+ (R00711, EC 1.2.1.5). Catalysed by aldehyde dehydrogenase (NAD(P)+): ALDH3B1 (115606958), 115606964.
Ethylene oxide <=> Ethylene glycol. Ethylene oxide + H2O <=> Ethylene glycol (R05842, EC 3.3.2.10). Catalysed by soluble epoxide hydrolase / lipid-phosphate phosphatase: EPHX2 (115609819).
Glycolate <=> Glyoxylate. Glycolate + NADP+ <=> Glyoxylate + NADPH + H+ (R00465, EC 1.1.1.79). Catalysed by glyoxylate/hydroxypyruvate reductase: GRHPR.
Glycolate <=> Glyoxylate. Glycolate + Oxygen <=> Glyoxylate + Hydrogen peroxide (R00475, EC 1.1.3.15). Catalysed by (S)-2-hydroxy-acid oxidase: HAO2 (115601669), HAO1 (115610002).
Succinate <=> Succinyl-CoA. ITP + Succinate + CoA <=> IDP + Orthophosphate + Succinyl-CoA (R00727, EC 6.2.1.4). Catalysed by succinyl-CoA synthetase alpha subunit: SUCLG1 (115610370); succinyl-CoA synthetase beta subunit: SUCLA2 (115603981), SUCLG2 (115614564).
Fumarate + Acetoacetate <=> 4-Fumarylacetoacetate. Acetoacetate + Fumarate <=> 4-Fumarylacetoacetate + H2O (R01364, EC 3.7.1.2). Catalysed by fumarylacetoacetase: FAH (115612534).
Pyruvate <=> Phosphoenolpyruvate. ATP + Pyruvate <=> ADP + Phosphoenolpyruvate (R00200, EC 2.7.1.40). Catalysed by pyruvate kinase: PKM (115612426).
Pyruvate <=> Acetyl-CoA. Pyruvate + CoA + NAD+ <=> Acetyl-CoA + CO2 + NADH + H+ (R00209, EC 1.2.1.104). Catalysed by pyruvate dehydrogenase E1 component subunit alpha: 115603670, PDHA1 (115603671); pyruvate dehydrogenase E1 component subunit beta: PDHB (115614774); dihydrolipoyl dehydrogenase: DLD (115604840); pyruvate dehydrogenase E2 component (dihydrolipoyllysine-residue acetyltransferase): DLAT (115616296).
Succinate semialdehyde <=> Succinate. Succinate semialdehyde + NAD+ + H2O <=> Succinate + NADH + H+ (R00713, EC 1.2.1.24). Catalysed by succinate-semialdehyde dehydrogenase: ALDH5A1 (115605440).
Oxaloacetate <=> Phosphoenolpyruvate. GTP + Oxaloacetate <=> GDP + Phosphoenolpyruvate + CO2 (R00431, EC 4.1.1.32). Catalysed by phosphoenolpyruvate carboxykinase (GTP): 115603309, PCK1 (115615383).
Oxaloacetate <=> Phosphoenolpyruvate. ITP + Oxaloacetate <=> IDP + Phosphoenolpyruvate + CO2 (R00726, EC 4.1.1.32). Catalysed by phosphoenolpyruvate carboxykinase (GTP): 115603309, PCK1.
L-Glutamate <=> 2-Oxoglutarate. L-Glutamate + NAD+ + H2O <=> 2-Oxoglutarate + Ammonia + NADH + H+ (R00243, EC 1.4.1.3). Catalysed by glutamate dehydrogenase (NAD(P)+): GLUD1, 115615579.
2-Oxoglutarate <=> Succinyl-CoA. 2-Oxoglutarate + CoA + NAD+ <=> Succinyl-CoA + CO2 + NADH + H+ (R08549, EC 1.2.1.105). Catalysed by 2-oxoglutarate dehydrogenase E1 component: OGDHL (115608636), OGDH (115618506); dihydrolipoyl dehydrogenase: DLD; 2-oxoglutarate dehydrogenase E2 component (dihydrolipoamide succinyltransferase): DLST (115607052).
L-Glutamate <=> 4-Aminobutanoate. L-Glutamate <=> 4-Aminobutanoate + CO2 (R00261, EC 4.1.1.15). Catalysed by glutamate decarboxylase: GAD2 (115608608), GAD1 (115609088).
4-Aminobutanoate <=> Succinate semialdehyde. 4-Aminobutanoate + 2-Oxoglutarate <=> Succinate semialdehyde + L-Glutamate (R01648, EC 2.6.1.19). Catalysed by 4-aminobutyrate aminotransferase / (S)-3-amino-2-methylpropionate transaminase: ABAT (115606015).
L-Glutamate <=> L-Glutamyl-tRNA(Glu). tRNA(Glu) + L-Glutamate + ATP <=> L-Glutamyl-tRNA(Glu) + Diphosphate + AMP (R05578, EC 6.1.1.17). Catalysed by glutamyl-tRNA synthetase: EARS2 (115607263); bifunctional glutamyl/prolyl-tRNA synthetase: EPRS1 (115613948).
5-Aminolevulinate <=> Porphobilinogen. 2 5-Aminolevulinate <=> Porphobilinogen + 2 H2O (R00036, EC 4.2.1.24). Catalysed by porphobilinogen synthase: ALAD (115617026).
Porphobilinogen <=> Hydroxymethylbilane. 4 Porphobilinogen + H2O <=> Hydroxymethylbilane + 4 Ammonia (R00084, EC 2.5.1.61). Catalysed by hydroxymethylbilane synthase: HMBS (115616407).
Hydroxymethylbilane <=> Uroporphyrinogen III. Hydroxymethylbilane <=> Uroporphyrinogen III + H2O (R03165, EC 4.2.1.75). Catalysed by uroporphyrinogen-III synthase: UROS (115607954).
Isocitrate <=> 2-Oxoglutarate. Isocitrate + NAD+ <=> 2-Oxoglutarate + CO2 + NADH + H+ (R00709, EC 1.1.1.41). Catalysed by isocitrate dehydrogenase (NAD+): IDH3G (115602833), IDH3B (115610592), IDH3A (115613033).
3-Phospho-D-glycerate <=> 3-Phosphonooxypyruvate. 3-Phospho-D-glycerate + NAD+ <=> 3-Phosphonooxypyruvate + NADH + H+ (R01513, EC 1.1.1.95). Catalysed by D-3-phosphoglycerate dehydrogenase / 2-oxoglutarate reductase: PHGDH (115612304).
D-Ribose 5-phosphate <=> 5-Phospho-alpha-D-ribose 1-diphosphate. ATP + D-Ribose 5-phosphate <=> AMP + 5-Phospho-alpha-D-ribose 1-diphosphate (R01049, EC 2.7.6.1). Catalysed by ribose-phosphate pyrophosphokinase: PRPS2 (115603160), 115612903, 115612904.
L-Pipecolate <=> (S)-2,3,4,5-Tetrahydropyridine-2-carboxylate. L-Pipecolate + Oxygen <=> (S)-2,3,4,5-Tetrahydropyridine-2-carboxylate + Hydrogen peroxide (R02204, EC 1.5.3.7). Catalysed by sarcosine oxidase / L-pipecolate oxidase: PIPOX (115601927).
L-2-Aminoadipate 6-semialdehyde <=> L-2-Aminoadipate. L-2-Aminoadipate 6-semialdehyde + NAD+ + H2O <=> L-2-Aminoadipate + NADH + H+ (R03102, EC 1.2.1.31). Catalysed by aldehyde dehydrogenase family 7 member A1: ALDH7A1.
L-2-Aminoadipate 6-semialdehyde <=> L-2-Aminoadipate. L-2-Aminoadipate 6-semialdehyde + NADP+ + H2O <=> L-2-Aminoadipate + NADPH + H+ (R03103, EC 1.2.1.31). Catalysed by aldehyde dehydrogenase family 7 member A1: ALDH7A1.
L-Serine <=> 5,10-Methylenetetrahydromethanopterin. L-Serine + 5,6,7,8-Tetrahydromethanopterin <=> 5,10-Methylenetetrahydromethanopterin + Glycine + H2O (R09099, EC 2.1.2.1). Catalysed by glycine hydroxymethyltransferase: SHMT1, SHMT2.
2-Phospho-D-glycerate <=> 3-Phospho-D-glycerate (R01518, EC 5.4.2.11). Catalysed by 2,3-bisphosphoglycerate-dependent phosphoglycerate mutase: PGAM1 (115608265); bisphosphoglycerate/phosphoglycerate mutase: BPGM (115605757).
alpha-D-Glucose 6-phosphate <=> beta-D-Fructose 6-phosphate (R02740, EC 5.3.1.9). Catalysed by glucose-6-phosphate isomerase: 115619243, GPI.
Homogentisate <=> 4-Maleylacetoacetate. Homogentisate + Oxygen <=> 4-Maleylacetoacetate (R02519, EC 1.13.11.5). Catalysed by homogentisate 1,2-dioxygenase: HGD (115601492).
4-Maleylacetoacetate <=> 4-Fumarylacetoacetate (R03181, EC 5.2.1.2). Catalysed by maleylacetoacetate isomerase: GSTZ1 (115606154).
3-Fumarylpyruvate <=> Fumarate + Pyruvate. 3-Fumarylpyruvate + H2O <=> Fumarate + Pyruvate (R01085, EC 3.7.1.5). Catalysed by acylpyruvate hydrolase: FAHD1 (115607714).
Gentisate aldehyde <=> 2,5-Dihydroxybenzoate. 2,5-Dihydroxybenzoate + Hydrogen peroxide <=> Gentisate aldehyde + Oxygen + H2O (R02657, EC 1.2.3.1). Catalysed by aldehyde oxidase: AOX1 (115607863).
S-(Hydroxymethyl)glutathione <=> S-Formylglutathione. S-(Hydroxymethyl)glutathione + NAD+ <=> S-Formylglutathione + NADH + H+ (R06983, EC 1.1.1.284). Catalysed by S-(hydroxymethyl)glutathione dehydrogenase / alcohol dehydrogenase: 115610328.
S-Formylglutathione <=> Formate. S-Formylglutathione + H2O <=> Formate + Glutathione (R00527, EC 3.1.2.12). Catalysed by S-formylglutathione hydrolase: ESD (115604519).
5-Methyltetrahydrofolate <=> 5,10-Methylenetetrahydrofolate. 5-Methyltetrahydrofolate + NADP+ <=> 5,10-Methylenetetrahydrofolate + NADPH + H+ (R01224, EC 1.5.1.53). Catalysed by methylenetetrahydrofolate reductase (NADPH): MTHFR (115617312).
D-Gluconic acid <=> 6-Phospho-D-gluconate. ATP + D-Gluconic acid <=> ADP + 6-Phospho-D-gluconate (R01737, EC 2.7.1.12). Catalysed by gluconokinase: IDNK (115601270).
Xanthine <=> Urate. Xanthine + NAD+ + H2O <=> Urate + NADH + H+ (R02103, EC 1.17.1.4). Catalysed by xanthine dehydrogenase/oxidase: XDH (115613736).
Urate <=> 5-Hydroxyisourate. Urate + Oxygen + H2O <=> 5-Hydroxyisourate + Hydrogen peroxide (R02106, EC 1.7.3.3). Catalysed by urate oxidase: 115612222.
Ammonia <=> L-Glutamine. ATP + L-Glutamate + Ammonia <=> ADP + Orthophosphate + L-Glutamine (R00253, EC 6.3.1.2). Catalysed by glutamine synthetase: GLUL (115611876), 115617083.
1,3,7-Trimethyluric acid <=> 3,6,8-Trimethylallantoin. 1,3,7-Trimethyluric acid + Oxygen + 2 H2O <=> 3,6,8-Trimethylallantoin + CO2 + Hydrogen peroxide (R07981, EC 1.7.3.3). Catalysed by urate oxidase: 115612222.
3'-Phosphoadenylyl sulfate <=> Adenylyl sulfate. 3'-Phosphoadenylyl sulfate + H2O <=> Adenylyl sulfate + Orthophosphate (R00508, EC 3.1.3.7). Catalysed by 3'(2'), 5'-bisphosphate nucleotidase: BPNT1 (115613946); Golgi-resident PAP phosphatase: BPNT2 (115613082).
Sulfite <=> Sulfate. Sulfite + Oxygen + H2O <=> Sulfate + Hydrogen peroxide (R00533, EC 1.8.3.1). Catalysed by sulfite oxidase: SUOX (115618706).
Hydrogen sulfide <=> S-Sulfanylglutathione. Hydrogen sulfide + Glutathione + Quinone <=> S-Sulfanylglutathione + Hydroquinone (R11929, EC 1.8.5.8). Catalysed by eukaryotic sulfide quinone oxidoreductase: SQOR (115613096).
Methanethiol <=> Hydrogen sulfide. Methanethiol + Oxygen + H2O <=> Hydrogen sulfide + Formaldehyde + Hydrogen peroxide (R01851, EC 1.8.3.4). Catalysed by methanethiol oxidase: 115602528, 115602529, 115602645, 115602647, 115602710.
Thiosulfate <=> Sulfite. Thiosulfate + Cyanide ion <=> Sulfite + Thiocyanate (R01931, EC 2.8.1.1). Catalysed by thiosulfate/3-mercaptopyruvate sulfurtransferase: MPST (115604923), TST (115604924).
Carbamoyl phosphate <=> Ammonia + CO2. 2 ATP + Ammonia + CO2 + H2O <=> 2 ADP + Orthophosphate + Carbamoyl phosphate (R00149, EC 6.3.4.16). Catalysed by carbamoyl-phosphate synthase (ammonia): CPS1 (115608976).
D-Glucose 1-phosphate <=> UDP-glucose. UTP + D-Glucose 1-phosphate <=> Diphosphate + UDP-glucose (R00289, EC 2.7.7.9). Catalysed by UTP--glucose-1-phosphate uridylyltransferase: UGP2 (115609218).
UDP-glucose <=> UDP-glucuronate. UDP-glucose + H2O + 2 NAD+ <=> UDP-glucuronate + 2 NADH + 2 H+ (R00286, EC 1.1.1.22). Catalysed by UDPglucose 6-dehydrogenase: UGDH (115611059).
O-Phospho-L-serine <=> L-Serine. O-Phospho-L-serine + H2O <=> L-Serine + Orthophosphate (R00582, EC 3.1.3.3). Catalysed by phosphoserine phosphatase: PSPH (115602156).
Ethanol <=> Acetaldehyde. Ethanol + NADP+ <=> Acetaldehyde + NADPH + H+ (R00746, EC 1.1.1.2). Catalysed by alcohol dehydrogenase (NADP+): AKR1A1 (115612341).
Ethanol <=> Acetaldehyde. Ethanol + NAD+ <=> Acetaldehyde + NADH + H+ (R00754, EC 1.1.1.1). Catalysed by S-(hydroxymethyl)glutathione dehydrogenase / alcohol dehydrogenase: 115610328.
D-Fructose <=> D-Fructose 1-phosphate. ATP + D-Fructose <=> ADP + D-Fructose 1-phosphate (R00866, EC 2.7.1.3). Catalysed by ketohexokinase: KHK (115610137).
D-Fructose 1-phosphate <=> Glycerone phosphate. D-Fructose 1-phosphate <=> Glycerone phosphate + D-Glyceraldehyde (R02568, EC 4.1.2.13). Catalysed by fructose-bisphosphate aldolase, class I: ALDOB, ALDOC, ALDOA.
alpha-D-Glucose <=> beta-D-Glucose (R01602, EC 5.1.3.3). Catalysed by aldose 1-epimerase: GALM (115609929).
D-Glucono-1,5-lactone <=> D-Gluconic acid. D-Glucono-1,5-lactone + H2O <=> D-Gluconic acid (R01519, EC 3.1.1.17). Catalysed by gluconolactonase: 115603818, 115603820.
beta-D-Glucose <=> beta-D-Glucose 6-phosphate. ATP + beta-D-Glucose <=> ADP + beta-D-Glucose 6-phosphate (R01600, EC 2.7.1.1, 2.7.1.2). Catalysed by hexokinase: 115608335, 115608733, HK3 (115615583), 115618370; glucokinase: GCK (115618479).
beta-D-Glucose <=> beta-D-Glucose 6-phosphate. beta-D-Glucose + ADP <=> beta-D-Glucose 6-phosphate + AMP (R09086, EC 2.7.1.147). Catalysed by ADP-dependent glucokinase: ADPGK (115612820).
alpha-D-Glucose <=> alpha-D-Glucose 6-phosphate. ATP + alpha-D-Glucose <=> ADP + alpha-D-Glucose 6-phosphate (R01786, EC 2.7.1.1, 2.7.1.2). Catalysed by hexokinase: 115608335, 115608733, HK3, 115618370; glucokinase: GCK.
alpha-D-Glucose <=> alpha-D-Glucose 6-phosphate. alpha-D-Glucose + ADP <=> alpha-D-Glucose 6-phosphate + AMP (R09085, EC 2.7.1.147). Catalysed by ADP-dependent glucokinase: ADPGK.
D-Glucose 1-phosphate <=> alpha-D-Glucose 6-phosphate (R00959, EC 5.4.2.2). Catalysed by phosphoglucomutase: PGM1 (115611394); phosphoglucomutase / phosphopentomutase: PGM2 (115610701).
Butanoyl-CoA <=> Crotonoyl-CoA. Butanoyl-CoA + FAD <=> FADH2 + Crotonoyl-CoA (R01175, EC 1.3.8.1). Catalysed by butyryl-CoA dehydrogenase: ACADS (115614826).
Benzoyl phosphate <=> Benzoate. Benzoyl phosphate + H2O <=> Benzoate + Orthophosphate (R01421, EC 3.6.1.7). Catalysed by acylphosphatase: ACYP1 (115606008), ACYP2 (115609268).
Pyridoxal <=> 4-Pyridoxate. Pyridoxal + Oxygen + H2O <=> 4-Pyridoxate + Hydrogen peroxide (R01709, EC 1.2.3.1). Catalysed by aldehyde oxidase: AOX1.
Pyridoxamine <=> Pyridoxal. Pyridoxamine + H2O + Oxygen <=> Pyridoxal + Ammonia + Hydrogen peroxide (R01710, EC 1.4.3.5). Catalysed by pyridoxamine 5'-phosphate oxidase: PNPO (115617931).
Pyridoxine <=> Pyridoxal. Pyridoxine + Oxygen <=> Pyridoxal + Hydrogen peroxide (R01711, EC 1.4.3.5). Catalysed by pyridoxamine 5'-phosphate oxidase: PNPO.
L-Threonine <=> Glycine. L-Threonine <=> Glycine + Acetaldehyde (R00751, EC 4.1.2.48). Catalysed by threonine aldolase: 115616574.
(S)-Lactate <=> Pyruvate. (S)-Lactate + NAD+ <=> Pyruvate + NADH + H+ (R00703, EC 1.1.1.27). Catalysed by L-lactate dehydrogenase: LDHB (115604889), 115606855.
epsilon-Caprolactone <=> 6-Hydroxyhexanoic acid. epsilon-Caprolactone + H2O <=> 6-Hydroxyhexanoic acid (R03751, EC 3.1.1.17). Catalysed by gluconolactonase: 115603818, 115603820.
6-Hydroxyhexanoic acid <=> Adipate semialdehyde. 6-Hydroxyhexanoic acid + NADP+ <=> Adipate semialdehyde + NADPH + H+ (R05231, EC 1.1.1.2). Catalysed by alcohol dehydrogenase (NADP+): AKR1A1.
3-Hydroxy-3-(4-methylpent-3-en-1-yl)glutaryl-CoA <=> 7-Methyl-3-oxo-6-octenoyl-CoA. 3-Hydroxy-3-(4-methylpent-3-en-1-yl)glutaryl-CoA <=> 7-Methyl-3-oxo-6-octenoyl-CoA + Acetate (R08090, EC 4.1.3.4). Catalysed by hydroxymethylglutaryl-CoA lyase: HMGCLL1 (115609947), HMGCL (115616141).
3-Hydroxy-5-methylhex-4-enoyl-CoA <=> 5-Methyl-3-oxo-4-hexenoyl-CoA. 3-Hydroxy-5-methylhex-4-enoyl-CoA + NAD+ <=> 5-Methyl-3-oxo-4-hexenoyl-CoA + NADH + H+ (R08094, EC 1.1.1.35). Catalysed by 3-hydroxyacyl-CoA dehydrogenase: HADH.
O-Phospho-L-serine <=> 3-Phosphonooxypyruvate. O-Phospho-L-serine + 2-Oxoglutarate <=> 3-Phosphonooxypyruvate + L-Glutamate (R04173, EC 2.6.1.52). Catalysed by phosphoserine aminotransferase: PSAT1 (115619746).
Chloroacetaldehyde <=> Chloroacetic acid. Chloroacetaldehyde + NAD+ + H2O <=> Chloroacetic acid + NADH + H+ (R05286, EC 1.2.1.3). Catalysed by aldehyde dehydrogenase (NAD+): ALDH3A2, ALDH2.
trans-3-Chloro-2-propene-1-ol <=> trans-3-Chloroallyl aldehyde. trans-3-Chloro-2-propene-1-ol + NAD+ <=> trans-3-Chloroallyl aldehyde + NADH + H+ (R05233, EC 1.1.1.1). Catalysed by S-(hydroxymethyl)glutathione dehydrogenase / alcohol dehydrogenase: 115610328.
trans-3-Chloroallyl aldehyde <=> trans-3-Chloroacrylic acid. trans-3-Chloroallyl aldehyde + H2O <=> trans-3-Chloroacrylic acid + 2 H+ (R05237, EC 1.2.1.3). Catalysed by aldehyde dehydrogenase (NAD+): ALDH3A2, ALDH2.
cis-3-Chloro-2-propene-1-ol <=> cis-3-Chloroallyl aldehyde. cis-3-Chloro-2-propene-1-ol + NAD+ <=> cis-3-Chloroallyl aldehyde + NADH + H+ (R05234, EC 1.1.1.1). Catalysed by S-(hydroxymethyl)glutathione dehydrogenase / alcohol dehydrogenase: 115610328.
cis-3-Chloroallyl aldehyde <=> cis-3-Chloroacrylic acid. cis-3-Chloroallyl aldehyde + H2O <=> cis-3-Chloroacrylic acid + 2 H+ (R05238, EC 1.2.1.3). Catalysed by aldehyde dehydrogenase (NAD+): ALDH3A2, ALDH2.
Phenylacetaldehyde <=> Phenylacetic acid. Phenylacetaldehyde + NAD+ + H2O <=> Phenylacetic acid + NADH + H+ (R02536, EC 1.2.1.5). Catalysed by aldehyde dehydrogenase (NAD(P)+): ALDH3B1, 115606964.
Phenylacetaldehyde <=> Phenylacetic acid. Phenylacetaldehyde + NADP+ + H2O <=> Phenylacetic acid + NADPH + H+ (R02537, EC 1.2.1.5). Catalysed by aldehyde dehydrogenase (NAD(P)+): ALDH3B1, 115606964.
1-Hydroxymethylnaphthalene <=> 1-Naphthaldehyde. 1-Hydroxymethylnaphthalene + NAD+ <=> 1-Naphthaldehyde + NADH + H+ (R06917, EC 1.1.1.1). Catalysed by S-(hydroxymethyl)glutathione dehydrogenase / alcohol dehydrogenase: 115610328.
(2-Naphthyl)methanol <=> 2-Naphthaldehyde. (2-Naphthyl)methanol + NAD+ <=> 2-Naphthaldehyde + NADH + H+ (R06927, EC 1.1.1.1). Catalysed by S-(hydroxymethyl)glutathione dehydrogenase / alcohol dehydrogenase: 115610328.
Citronellyl-CoA <=> Geranoyl-CoA. Citronellyl-CoA + Acceptor <=> Geranoyl-CoA + Reduced acceptor (R08089, EC 1.3.99.-). Catalysed by citronellyl-CoA dehydrogenase: 115607319.

Other genes on the map
AMACR (115600905): alpha-methylacyl-CoA racemase [K01796; EC 5.1.99.4]
PDHX (115606249): dihydrolipoamide dehydrogenase-binding protein of pyruvate dehydrogenase complex [K13997]

Modules complete in this genome
Pentose phosphate pathway (Pentose phosphate cycle) (M00004)
Pentose phosphate pathway, oxidative phase, glucose-6P => ribulose-5P (M00006)
Pentose phosphate pathway, non-oxidative phase, fructose-6P => ribose-5P (M00007)
